methylerythritol phosphate pathway II in Limosilactobacillus fermentum IFO 3956
Subsystem of Generated by homology with MetaCyc database (JunGeng/Microbiota-D3), a genome-scale metabolic model of Limosilactobacillus fermentum IFO 3956. It holds 3 reactions and 4 genes.

reaction | equation | compartment | EC | gene rule | PMID
isopentenyl-diphosphate Delta-isomerase;isopentenyl-diphosphate delta-isomerase;isopentenyl diphosphate isomerase;isopentenyl pyrophosphate isomerase;IPP isomerase | isopentenyl diphosphate <=> dimethylallyl diphosphate | system | 5.3.3.2 | fni | -
1-deoxy-D-xylulose-5-phosphate synthase;1-deoxy-D-xylulose 5-phosphate synthase;1-deoxyxylulose-5-phosphate synthase | D-glyceraldehyde 3-phosphate + H+ + pyruvate => CO2 + 1-deoxy-D-xylulose 5-phosphate | system | 2.2.1.7 | WP_003684729.1 or WP_012391676.1 | -
4-(cytidine 5'-diphospho)-2-C-methyl-D-erythritol kinase;4-diphosphocytidyl-2-C-methyl-D-erythritol kinase | 4-(cytidine 5'-diphospho)-2-C-methyl-D-erythritol + ATP => 2-phospho-4-(cytidine 5'-diphospho)-2-C-methyl-D-erythritol + ADP + H+ | system | 2.7.1.148 | ispE | -